Reactions with no subsystem in an organism or community that the file does not name (part 2 of 17)
Subsystem of temp_beforeGIMME (diCenzo-Lab/011_2023_Soybean_FBA), a genome-scale metabolic model of an organism or community that the file does not name. It holds 2411 reactions and 8792 genes.

- Leave_L-DELTA1-PYRROLINE_5-CARBOXYLATE + Leave_NADH + 2 Leave_PROTON → Leave_NAD + Leave_PRO in the compartment p. Leave_R_PYRROLINECARBREDUCT-RXN-NAD_p, encoded by Leave_GN7V-47126 or Leave_GN7V-56268.
- Leave_FORMATE + Leave_NAD → Leave_CARBON-DIOXIDE + Leave_NADH in the compartment p. Leave_R_1.2.1.2-RXN_p, encoded by Leave_GN7V-41395 or Leave_GN7V-41522 or Leave_GN7V-58060.
- Leave_CHLOROPHYLL-B + Leave_NADH → Leave_CPD-7016 + Leave_NAD in the compartment p. Leave_R_RXN-7678-NAD_p, encoded by Leave_GN7V-45673 or Leave_GN7V-60497 or Leave_GN7V-62505.
- Leave_CPD-7016 + 2 Leave_PROTON + 2 Leave_Reduced-ferredoxins → Leave_CHLOROPHYLL-A + 2 Leave_Oxidized-ferredoxins + Leave_WATER in the compartment p. Leave_R_RXN-7679_p, encoded by Leave_GN7V-66328 or Leave_GN7V-66789.
- Leave_CHLOROPHYLLIDE-A + Leave_PHYTYL-PYROPHOSPHATE + Leave_PROTON ⇌ Leave_CHLOROPHYLL-A + Leave_PPI in the compartment p. Leave_R_RXN1F-66_p, encoded by Leave_GN7V-57877 or Leave_GN7V-45463 or Leave_GN7V-44557 or Leave_GN7V-48103.
- 51.02 Leave_4-AMINO-BUTYRATE [cytosol] + 47.1185 Leave_5-OXOPROLINE [cytosol] + 236.604 Leave_ALPHA-D-GALACTOSE [cytosol] + 3.08008 Leave_ATP [cytosol] + 425.763 Leave_BETA-D-FRUCTOSE [cytosol] + 1260.91 Leave_CELLULOSE [cytosol] + 3.69333 Leave_CHLOROPHYLL-A [compartment p] + 1.9835 Leave_CHLOROPHYLL-B [compartment p] + 30.4641 Leave_CIT [cytosol] + 299.402 Leave_CONIFERYL-ALCOHOL [cytosol] + 28.2815 Leave_COUMARYL-ALCOHOL [cytosol] + 308.719 Leave_CPD-12513 [cytosol] + 22.6446 Leave_CPD-13118 [cytosol] + 3.08008 Leave_CTP [cytosol] + 68.9428 Leave_CYS [cytosol] + 56.2047 Leave_Charged-ALA-tRNAs [cytosol] + 1.42096 Leave_Charged-ASN-tRNAs [cytosol] + 47.4732 Leave_Charged-ASP-tRNAs [cytosol] + 3.72157 Leave_Charged-CYS-tRNAs [cytosol] + 338.039 Leave_Charged-GLN-tRNAs [cytosol] + 41.4302 Leave_Charged-GLT-tRNAs [cytosol] + 56.5628 Leave_Charged-GLY-tRNAs [cytosol] + 27.4 Leave_Charged-ILE-tRNAs [cytosol] + 42.7414 Leave_Charged-LEU-tRNAs [cytosol] + 218.859 Leave_Charged-LYS-tRNAs [cytosol] + 16.3076 Leave_Charged-MET-tRNAs [cytosol] + 27.8861 Leave_Charged-PHE-tRNAs [cytosol] + 39.0981 Leave_Charged-PRO-tRNAs [cytosol] + 40.6113 Leave_Charged-SER-tRNAs [cytosol] + 41.3695 Leave_Charged-THR-tRNAs [cytosol] + 0.269929 Leave_Charged-TRP-tRNAs [cytosol] + 27.7579 Leave_Charged-TYR-tRNAs [cytosol] + 38.8247 Leave_Charged-VAL-tRNAs [cytosol] + 7.67867 Leave_DATP [cytosol] + 4.70628 Leave_DCTP [cytosol] + 4.70628 Leave_DGTP [cytosol] + 142.241 Leave_FUM [cytosol] + 81.6171 Leave_GDP-L-GALACTOSE [cytosol] + 71.1853 Leave_GDP-MANNOSE [cytosol] + 40.7659 Leave_GLC [cytosol] + 87.4952 Leave_GLT [cytosol] + 11.4583 Leave_GLY [cytosol] + 3.08008 Leave_GTP [cytosol] + 8.02366 Leave_ILE [cytosol] + 123.136 Leave_L-ALPHA-ALANINE [cytosol] + 63.2835 Leave_L-ASPARTATE [cytosol] + 36.76 Leave_LEU [cytosol] + 38.6362 Leave_LINOLEIC_ACID [cytosol] + 3.45787 Leave_LYS [cytosol] + 70.4515 Leave_MAL [cytosol] + 11.2887 Leave_MET [cytosol] + 27.602 Leave_MYO-INOSITOL [cytosol] + 55.4976 Leave_OLEATE-CPD [cytosol] + 29.7015 Leave_PALMITATE [cytosol] + 7.00907 Leave_PHE [cytosol] + 14.68 Leave_PRO [cytosol] + 20.3671 Leave_PUTRESCINE [cytosol] + 105.998 Leave_RIBOSE-5P [cytosol] + 46.1656 Leave_SER [cytosol] + 38.8274 Leave_SINAPYL-ALCOHOL [cytosol] + 69.3828 Leave_STARCH [compartment p] + 50.4347 Leave_STEARIC_ACID [cytosol] + 3.95329 Leave_SUCROSE [cytosol] + 6.47827 Leave_SUC [cytosol] + 42.0783 Leave_THR [cytosol] + 7.67867 Leave_TTP [cytosol] + 30.9939 Leave_TYR [cytosol] + 852.293 Leave_UDP-D-XYLOSE [cytosol] + 23.1869 Leave_UDP-GLUCOSE [cytosol] + 44.2432 Leave_UDP-L-RHAMNOSE [cytosol] + 3.08008 Leave_UTP [cytosol] + 10.1292 Leave_VAL [cytosol] + 2506.96 Leave_WATER [cytosol] → 56.2047 Leave_ALA-tRNAs [cytosol] + 1.42096 Leave_ASN-tRNAs [cytosol] + 47.4732 Leave_ASP-tRNAs [cytosol] + Leave_BiomassShoot [cytosol] + 3.72157 Leave_CYS-tRNAs [cytosol] + 152.802 Leave_GDP [cytosol] + 338.039 Leave_GLN-tRNAs [cytosol] + 41.4302 Leave_GLT-tRNAs [cytosol] + 56.5628 Leave_GLY-tRNAs [cytosol] + 27.4 Leave_ILE-tRNAs [cytosol] + 42.7414 Leave_LEU-tRNAs [cytosol] + 218.859 Leave_LYS-tRNAs [cytosol] + 16.3076 Leave_MET-tRNAs [cytosol] + 27.8861 Leave_PHE-tRNAs [cytosol] + 37.0902 Leave_PPI [cytosol] + 39.0981 Leave_PRO-tRNAs [cytosol] + 539.077 Leave_PROTON [cytosol] + 40.6113 Leave_SER-tRNAs [cytosol] + 41.3695 Leave_THR-tRNAs [cytosol] + 0.269929 Leave_TRP-tRNAs [cytosol] + 27.7579 Leave_TYR-tRNAs [cytosol] + 919.723 Leave_UDP [cytosol] + 38.8247 Leave_VAL-tRNAs [cytosol]. Leave_R_BiomassShoot, no gene assigned.
- Leave_ALA-tRNAs + Leave_ATP + Leave_L-ALPHA-ALANINE + Leave_PROTON → Leave_AMP + Leave_Charged-ALA-tRNAs + Leave_PPI in the cytosol. Leave_R_ALANINE--TRNA-LIGASE-RXN_c, encoded by Leave_GN7V-65542 or Leave_GN7V-67035 or Leave_GN7V-47511 or Leave_GN7V-52801 or Leave_GN7V-56866 or Leave_GN7V-64169.
- Leave_AMP + Leave_ATP → 2 Leave_ADP in the cytosol. Leave_R_ADENYL-KIN-RXN_c, encoded by Leave_GN7V-66511 or Leave_GN7V-42186 or Leave_GN7V-42576 or Leave_GN7V-43034 or Leave_GN7V-43101 or Leave_GN7V-43222 or Leave_GN7V-45076 or Leave_GN7V-46322 or Leave_GN7V-46627 or Leave_GN7V-47378 or Leave_GN7V-47649 or Leave_GN7V-47889 or Leave_GN7V-56104 or Leave_GN7V-58443 or Leave_GN7V-58456 or Leave_GN7V-60018 or Leave_GN7V-62314 or Leave_GN7V-63430 or Leave_GN7V-63706 or Leave_GN7V-64152.
- Leave_DADP + Leave_Ox-Thioredoxin + Leave_WATER ⇌ Leave_ADP + Leave_Red-Thioredoxin in the cytosol. Leave_R_ADPREDUCT-RXN_c, no gene assigned.
- Leave_ATP + Leave_CDP ⇌ Leave_ADP + Leave_CTP in the cytosol. Leave_R_CDPKIN-RXN_c, encoded by Leave_GN7V-52215 or Leave_GN7V-45814 or Leave_GN7V-63860 or Leave_GN7V-56959.
- Leave_ATP + Leave_CMP ⇌ Leave_ADP + Leave_CDP in the cytosol. Leave_R_CMPKI-RXN_c, encoded by Leave_GN7V-54701 or Leave_GN7V-57850.
- Leave_ATP + Leave_DADP ⇌ Leave_ADP + Leave_DATP in the cytosol. Leave_R_DADPKIN-RXN_c, encoded by Leave_GN7V-45814 or Leave_GN7V-63860.
- Leave_ATP + Leave_DCDP ⇌ Leave_ADP + Leave_DCTP in the cytosol. Leave_R_DCDPKIN-RXN_c, encoded by Leave_GN7V-45814 or Leave_GN7V-63860.
- Leave_ATP + Leave_DGDP ⇌ Leave_ADP + Leave_DGTP in the cytosol. Leave_R_DGDPKIN-RXN_c, encoded by Leave_GN7V-45814 or Leave_GN7V-63860.
- Leave_ATP + Leave_TDP ⇌ Leave_ADP + Leave_TTP in the cytosol. Leave_R_DTDPKIN-RXN_c, encoded by Leave_GN7V-45814 or Leave_GN7V-63860.
- Leave_ATP + Leave_TMP ⇌ Leave_ADP + Leave_TDP in the cytosol. Leave_R_DTMPKI-RXN_c, encoded by Leave_GN7V-55791.
- Leave_ATP + Leave_GDP ⇌ Leave_ADP + Leave_GTP in the cytosol. Leave_R_GDPKIN-RXN_c, encoded by Leave_GN7V-52215 or Leave_GN7V-56959.
- Leave_ADP + Leave_PHOSPHO-ENOL-PYRUVATE + Leave_PROTON → Leave_ATP + Leave_PYRUVATE in the cytosol. Leave_R_PEPDEPHOS-RXN_c, encoded by Leave_GN7V-61371 or Leave_GN7V-45782 or Leave_GN7V-57101 or Leave_GN7V-60279 or Leave_GN7V-62821 or Leave_GN7V-56812 or Leave_GN7V-44387 or Leave_GN7V-55915 or Leave_GN7V-61721 or Leave_GN7V-49766 or Leave_GN7V-59270 or Leave_GN7V-43480 or Leave_GN7V-49119 or Leave_GN7V-61073 or Leave_GN7V-53913 or Leave_GN7V-48333 or Leave_GN7V-42312 or Leave_GN7V-60240 or Leave_GN7V-54240 or Leave_GN7V-53932 or Leave_GN7V-44234 or Leave_GN7V-47703 or Leave_GN7V-59698 or Leave_GN7V-47290 or Leave_GN7V-62456 or Leave_GN7V-41536 or Leave_GN7V-53109 or Leave_GN7V-52693 or Leave_GN7V-46462 or Leave_GN7V-66392 or Leave_GN7V-66640.
- Leave_ATP + Leave_NICOTINAMIDE_NUCLEOTIDE + Leave_PROTON → Leave_NAD + Leave_PPI in the cytosol. Leave_R_2.7.7.1-RXN_c, encoded by Leave_GN7V-67005 or Leave_GN7V-41394 or Leave_GN7V-46041 or Leave_GN7V-51385 or Leave_GN7V-56116.
- Leave_MANNITOL + Leave_NAD → Leave_CPD-15373 + Leave_NADH + Leave_PROTON in the cytosol. Leave_R_1.1.1.255-RXN_c, no gene assigned.
- Leave_CPD-15373 ⇌ Leave_D-mannopyranose in the cytosol. Leave_R_RXN-14500_c, no gene assigned.
- Leave_ATP + Leave_D-mannopyranose → Leave_ADP + Leave_MANNOSE-6P + Leave_PROTON in the cytosol. Leave_R_MANNKIN-RXN_c, encoded by Leave_GN7V-43253 or Leave_GN7V-57088 or Leave_GN7V-49822 or Leave_GN7V-41644.
- Leave_ATP + Leave_G3P ⇌ Leave_ADP + Leave_DPG in the cytosol. Leave_R_PHOSGLYPHOS-RXN_c, encoded by Leave_GN7V-41144 or Leave_GN7V-48188 or Leave_GN7V-48876 or Leave_GN7V-51855 or Leave_GN7V-54103 or Leave_GN7V-62886.
- Leave_ADP + Leave_WATER → Leave_AMP + Leave_PROTON + Leave_Pi in the cytosol. Leave_R_RXN-10862_c, encoded by Leave_GN7V-45860 or Leave_GN7V-61299 or Leave_GN7V-61016 or Leave_GN7V-63180 or Leave_GN7V-52817 or Leave_GN7V-43746 or Leave_GN7V-52917.
- Leave_AMP + Leave_PROTON + Leave_WATER → Leave_AMMONIUM + Leave_IMP in the cytosol. Leave_R_AMP-DEAMINASE-RXN_c, encoded by Leave_GN7V-42770 or Leave_GN7V-43779 or Leave_GN7V-50643 or Leave_GN7V-56224 or Leave_GN7V-56329 or Leave_GN7V-59325 or Leave_GN7V-60614.
- Leave_ALLANTOATE + 2 Leave_PROTON + Leave_WATER ⇌ Leave_AMMONIUM + Leave_CARBON-DIOXIDE + Leave_CPD0-2298 in the cytosol. Leave_R_ALLANTOATE-DEIMINASE-RXN_c, encoded by Leave_GN7V-46847 or Leave_GN7V-54054.
- Leave_AMMONIUM + Leave_ATP + Leave_L-ASPARTATE → Leave_AMP + Leave_ASN + Leave_PPI + Leave_PROTON in the cytosol. Leave_R_ASNSYNA-RXN_c, encoded by Leave_GN7V-64627 or Leave_GN7V-65032 or Leave_GN7V-45656 or Leave_GN7V-47939 or Leave_GN7V-52289 or Leave_GN7V-53237 or Leave_GN7V-56809 or Leave_GN7V-60301 or Leave_GN7V-62859.
- Leave_AMP + Leave_Ox-Thioredoxin + 2 Leave_PROTON + Leave_SO3 → Leave_APS + Leave_Red-Thioredoxin in the cytosol. Leave_R_RXN-12019_c, encoded by Leave_GN7V-57753 or Leave_GN7V-57103 or Leave_GN7V-53124.
- Leave_APS + Leave_WATER → Leave_AMP + 2 Leave_PROTON + Leave_SULFATE in the cytosol. Leave_R_ADENYLYLSULFATASE-RXN_c, encoded by Leave_GN7V-45291 or Leave_GN7V-55529 or Leave_GN7V-53442 or Leave_GN7V-57683 or Leave_GN7V-40966 or Leave_GN7V-65003 or Leave_GN7V-65943 or Leave_GN7V-66061 or Leave_GN7V-66113 or Leave_GN7V-66553 or Leave_GN7V-66750.
- Leave_GDP-4-DEHYDRO-6-DEOXY-D-MANNOSE + Leave_NADPH + Leave_PROTON → Leave_CPD-13118 + Leave_NADP in the cytosol. Leave_R_1.1.1.271-RXN_c, encoded by Leave_GN7V-59843 or Leave_GN7V-61539.
- Leave_GAP + Leave_NADP + Leave_WATER → Leave_G3P + Leave_NADPH + 2 Leave_PROTON in the cytosol. Leave_R_1.2.1.9-RXN_c, encoded by Leave_GN7V-40845 or Leave_GN7V-59457 or Leave_GN7V-59982.
- Leave_G3P + Leave_WATER → Leave_GLYCERATE + Leave_Pi in the cytosol. Leave_R_3-PHOSPHOGLYCERATE-PHOSPHATASE-RXN_c, encoded by Leave_GN7V-42958.
- Leave_FRUCTOSE-6P + Leave_PPI ⇌ Leave_FRUCTOSE-16-DIPHOSPHATE + Leave_PROTON + Leave_Pi in the cytosol. Leave_R_2.7.1.90-RXN_c, encoded by Leave_GN7V-41729 or Leave_GN7V-42592 or Leave_GN7V-43959 or Leave_GN7V-44369 or Leave_GN7V-51164 or Leave_GN7V-52282 or Leave_GN7V-52417 or Leave_GN7V-52437 or Leave_GN7V-54647 or Leave_GN7V-55758 or Leave_GN7V-55937 or Leave_GN7V-63268.
- Leave_FRUCTOSE-16-DIPHOSPHATE ⇌ Leave_DIHYDROXY-ACETONE-PHOSPHATE + Leave_GAP in the cytosol. Leave_R_F16ALDOLASE-RXN_c, encoded by Leave_GN7V-64230 or Leave_GN7V-58287 or Leave_GN7V-51992 or Leave_GN7V-61737 or Leave_GN7V-51502 or Leave_GN7V-56214 or Leave_GN7V-58257 or Leave_GN7V-50120 or Leave_GN7V-55582 or Leave_GN7V-48939 or Leave_GN7V-48629 or Leave_GN7V-52776 or Leave_GN7V-44396 or Leave_GN7V-52823 or Leave_GN7V-40724.
- Leave_GAP ⇌ Leave_DIHYDROXY-ACETONE-PHOSPHATE in the cytosol. Leave_R_TRIOSEPISOMERIZATION-RXN_c, encoded by Leave_GN7V-41195 or Leave_GN7V-43566 or Leave_GN7V-43698 or Leave_GN7V-44268 or Leave_GN7V-44948 or Leave_GN7V-49009.
- Leave_GAP + Leave_NAD + Leave_Pi ⇌ Leave_DPG + Leave_NADH + Leave_PROTON in the cytosol. Leave_R_GAPOXNPHOSPHN-RXN_c, encoded by Leave_GN7V-46171 or Leave_GN7V-44444 or Leave_GN7V-54075 or Leave_GN7V-57445 or Leave_GN7V-53553 or Leave_GN7V-66521 or Leave_GN7V-45370 or Leave_GN7V-47655 or Leave_GN7V-49632 or Leave_GN7V-51082 or Leave_GN7V-51273 or Leave_GN7V-56340 or Leave_GN7V-58526 or Leave_GN7V-58711 or Leave_GN7V-59014 or Leave_GN7V-60975.
- Leave_METHYLENE-THF + Leave_NADH + Leave_PROTON → Leave_5-METHYL-THF + Leave_NAD in the cytosol. Leave_R_1.5.1.20-RXN_c, encoded by Leave_GN7V-52161 or Leave_GN7V-63761.
- Leave_NAD + Leave_SACCHAROPINE + Leave_WATER → Leave_ALLYSINE + Leave_GLT + Leave_NADH + Leave_PROTON in the cytosol. Leave_R_1.5.1.9-RXN_c, encoded by Leave_GN7V-48641 or Leave_GN7V-59155.
- Leave_ALLYSINE + Leave_NAD + Leave_WATER → Leave_CPD-468 + Leave_NADH + 2 Leave_PROTON in the cytosol. Leave_R_ALLYSINE-DEHYDROG-RXN_c, no gene assigned.
- Leave_2-KETOGLUTARATE + Leave_CPD-468 → Leave_2K-ADIPATE + Leave_GLT in the cytosol. Leave_R_2-AMINOADIPATE-AMINOTRANSFERASE-RXN_c, no gene assigned.
- Leave_2-KETOGLUTARATE + Leave_L-ALPHA-ALANINE ⇌ Leave_GLT + Leave_PYRUVATE in the cytosol. Leave_R_ALANINE-AMINOTRANSFERASE-RXN_c, encoded by Leave_GN7V-46060 or Leave_GN7V-51425 or Leave_GN7V-59124 or Leave_GN7V-53081 or Leave_GN7V-64082 or Leave_GN7V-42853.
- Leave_2-KETOGLUTARATE + Leave_L-ASPARTATE ⇌ Leave_GLT + Leave_OXALACETIC_ACID in the cytosol. Leave_R_ASPAMINOTRANS-RXN_c, encoded by Leave_GN7V-55492 or Leave_GN7V-63780 or Leave_GN7V-48344 or Leave_GN7V-50509 or Leave_GN7V-62172 or Leave_GN7V-48800 or Leave_GN7V-43846 or Leave_GN7V-49869 or Leave_GN7V-49377 or Leave_GN7V-47897 or Leave_GN7V-47759 or Leave_GN7V-47635 or Leave_GN7V-61625 or Leave_GN7V-50050 or Leave_GN7V-42854 or Leave_GN7V-64674.
- Leave_2-KETOGLUTARATE + Leave_VAL ⇌ Leave_2-KETO-ISOVALERATE + Leave_GLT in the cytosol. Leave_R_BRANCHED-CHAINAMINOTRANSFERVAL-RXN_c, encoded by Leave_GN7V-55135 or Leave_GN7V-61045.
- Leave_2-KETO-ISOVALERATE + Leave_METHYLENE-THF + Leave_WATER → Leave_2-DEHYDROPANTOATE + Leave_THF in the cytosol. Leave_R_3-CH3-2-OXOBUTANOATE-OH-CH3-XFER-RXN_c, encoded by Leave_GN7V-53644 or Leave_GN7V-55909 or Leave_GN7V-56312.
- Leave_2-DEHYDROPANTOATE + Leave_NADPH + Leave_PROTON → Leave_L-PANTOATE + Leave_NADP in the cytosol. Leave_R_2-DEHYDROPANTOATE-REDUCT-RXN_c, no gene assigned.
- Leave_ATP + Leave_B-ALANINE + Leave_L-PANTOATE → Leave_AMP + Leave_PANTOTHENATE + Leave_PPI + Leave_PROTON in the cytosol. Leave_R_PANTOATE-BETA-ALANINE-LIG-RXN_c, encoded by Leave_GN7V-42423 or Leave_GN7V-49893.
- Leave_ATP + Leave_PANTOTHENATE → Leave_4-P-PANTOTHENATE + Leave_ADP + Leave_PROTON in the cytosol. Leave_R_PANTOTHENATE-KIN-RXN_c, encoded by Leave_GN7V-45423 or Leave_GN7V-46648 or Leave_GN7V-48213 or Leave_GN7V-48430 or Leave_GN7V-48786 or Leave_GN7V-50285 or Leave_GN7V-50961 or Leave_GN7V-58808 or Leave_GN7V-59196.
- Leave_4-P-PANTOTHENATE + Leave_CTP + Leave_CYS → Leave_CMP + Leave_PPI + Leave_PROTON + Leave_R-4-PHOSPHOPANTOTHENOYL-L-CYSTEINE in the cytosol. Leave_R_P-PANTOCYSLIG-RXN_c, encoded by Leave_GN7V-48857 or Leave_GN7V-62868.
- Leave_GLC-1-P + Leave_PROTON + Leave_UTP ⇌ Leave_CPD-12575 + Leave_PPI in the cytosol. Leave_R_GLUC1PURIDYLTRANS-RXN_c, encoded by Leave_GN7V-64723 or Leave_GN7V-65436 or Leave_GN7V-65589 or Leave_GN7V-65596 or Leave_GN7V-66439 or Leave_GN7V-40817 or Leave_GN7V-45228 or Leave_GN7V-45456 or Leave_GN7V-47282 or Leave_GN7V-49374 or Leave_GN7V-50179 or Leave_GN7V-58655 or Leave_GN7V-58921 or Leave_GN7V-61156.
- Leave_CPD-12575 + Leave_GALACTOSE-1P → Leave_CPD-14553 + Leave_GLC-1-P in the cytosol. Leave_R_GALACTURIDYLYLTRANS-RXN_c, no gene assigned.
- Leave_CPD-14553 + Leave_MYO-INOSITOL → Leave_CPD-458 + Leave_PROTON + Leave_UDP in the cytosol. Leave_R_2.4.1.123-RXN_c, encoded by Leave_GN7V-41491 or Leave_GN7V-54639 or Leave_GN7V-56099 or Leave_GN7V-57058 or Leave_GN7V-58483 or Leave_GN7V-62267 or Leave_G-9692.
- Leave_CPD-458 + Leave_SUCROSE → Leave_CPD-1099 + Leave_MYO-INOSITOL in the cytosol. Leave_R_2.4.1.82-RXN_c, encoded by Leave_GN7V-44713 or Leave_GN7V-56735 or Leave_GN7V-58657 or Leave_GN7V-54089 or Leave_GN7V-56545 or Leave_GN7V-55550 or Leave_GN7V-48268 or Leave_GN7V-53410 or Leave_GN7V-48532 or Leave_GN7V-53469 or Leave_GN7V-52423 or Leave_GN7V-60720 or Leave_GN7V-58740.
- 2 Leave_CPD-1099 → Leave_CPD-170 + Leave_SUCROSE in the cytosol. Leave_R_RXN-8287_c, encoded by Leave_GN7V-57784 or Leave_GN7V-55092 or Leave_GN7V-53731 or Leave_GN7V-42003.
- 2 Leave_CPD-170 → Leave_CPD-1099 + Leave_CPD-8065 in the cytosol. Leave_R_RXN-8286_c, encoded by Leave_GN7V-57784 or Leave_GN7V-55092 or Leave_GN7V-53731 or Leave_GN7V-42003.
- Leave_CPD-8065 + Leave_WATER → Leave_ALPHA-D-GALACTOSE + Leave_CPD-170 in the cytosol. Leave_R_Verbascose-Degradation_c, no gene assigned.
- Leave_ALPHA-D-GALACTOSE + Leave_ATP → Leave_ADP + Leave_GALACTOSE-1P + Leave_PROTON in the cytosol. Leave_R_GALACTOKIN-RXN_c, encoded by Leave_GN7V-56430 or Leave_GN7V-58281 or Leave_GN7V-58897.
- Leave_ATP + Leave_DCMP ⇌ Leave_ADP + Leave_DCDP in the cytosol. Leave_R_RXN-7913_c, encoded by Leave_GN7V-54701 or Leave_GN7V-57850.
- Leave_CPD-14553 + Leave_PPI ⇌ Leave_GALACTOSE-1P + 3 Leave_PROTON + Leave_UTP in the cytosol. Leave_R_MNXR144933, no gene assigned.
- Leave_3-HYDROXY-3-METHYL-GLUTARYL-COA + 2 Leave_NADPH + 2 Leave_PROTON → Leave_CO-A + Leave_MEVALONATE + 2 Leave_NADP in the cytosol. Leave_R_1.1.1.34-RXN_c, encoded by Leave_GN7V-40990 or Leave_GN7V-42086 or Leave_GN7V-42849 or Leave_GN7V-46487 or Leave_GN7V-48396 or Leave_GN7V-55421 or Leave_GN7V-56510 or Leave_GN7V-57328.
- Leave_ATP + Leave_CO-A + Leave_COUMARATE → Leave_AMP + Leave_P-COUMAROYL-COA + Leave_PPI in the cytosol. Leave_R_4-COUMARATE--COA-LIGASE-RXN_c, encoded by Leave_GN7V-64294 or Leave_GN7V-64041 or Leave_GN7V-55874 or Leave_GN7V-56289 or Leave_GN7V-44532 or Leave_GN7V-62463 or Leave_GN7V-42736 or Leave_GN7V-47330 or Leave_GN7V-44586 or Leave_GN7V-54983 or Leave_GN7V-47573 or Leave_GN7V-46125 or Leave_GN7V-52216 or Leave_GN7V-50622 or Leave_GN7V-55463 or Leave_GN7V-50616 or Leave_GN7V-50615 or Leave_GN7V-62128 or Leave_GN7V-42917 or Leave_GN7V-42246 or Leave_GN7V-41835 or Leave_GN7V-53578 or Leave_GN7V-53269 or Leave_GN7V-59036 or Leave_GN7V-54556 or Leave_GN7V-64859.
- Leave_P-COUMAROYL-COA + Leave_SHIKIMATE → Leave_CO-A + Leave_CPD-412 in the cytosol. Leave_R_2.3.1.133-RXN_c, encoded by Leave_GN7V-58092 or Leave_GN7V-57698 or Leave_GN7V-55372 or Leave_GN7V-50370 or Leave_GN7V-43990 or Leave_GN7V-64351 or Leave_GN7V-61876 or Leave_GN7V-49808 or Leave_GN7V-56075 or Leave_GN7V-55278 or Leave_GN7V-60590 or Leave_GN7V-42848 or Leave_GN7V-44519 or Leave_GN7V-53575 or Leave_GN7V-41728 or Leave_GN7V-41140 or Leave_GN7V-52180 or Leave_GN7V-63044 or Leave_GN7V-44942 or Leave_GN7V-56656 or Leave_GN7V-52217 or Leave_GN7V-44461 or Leave_GN7V-56294 or Leave_GN7V-43907 or Leave_GN7V-55858 or Leave_GN7V-49708 or Leave_GN7V-43366 or Leave_GN7V-42892 or Leave_GN7V-54892 or Leave_GN7V-63725 or Leave_GN7V-41725 or Leave_GN7V-47742 or Leave_GN7V-59236 or Leave_GN7V-61678 or Leave_GN7V-40812 or Leave_GN7V-40809 or Leave_GN7V-52789 or Leave_GN7V-52687 or Leave_GN7V-52645 or Leave_GN7V-64695 or Leave_GN7V-65136 or Leave_GN7V-65910.
- Leave_ATP + Leave_CO-A + Leave_FERULIC-ACID → Leave_AMP + Leave_FERULOYL-COA + Leave_PPI in the cytosol. Leave_R_6.2.1.34-RXN_c, encoded by Leave_GN7V-64294 or Leave_GN7V-64041 or Leave_GN7V-55874 or Leave_GN7V-56289 or Leave_GN7V-44532 or Leave_GN7V-62463 or Leave_GN7V-42736 or Leave_GN7V-47330.
- Leave_FERULOYL-COA + Leave_NADPH + Leave_PROTON → Leave_CO-A + Leave_CONIFERYL-ALDEHYDE + Leave_NADP in the cytosol. Leave_R_RXN-1106_c, encoded by Leave_GN7V-64188.
- 2 Leave_ACETYL-COA ⇌ Leave_ACETOACETYL-COA + Leave_CO-A in the cytosol. Leave_R_ACETYL-COA-ACETYLTRANSFER-RXN_c, encoded by Leave_GN7V-51440 or Leave_GN7V-48250 or Leave_GN7V-47291 or Leave_GN7V-40728.
- Leave_ACETOACETYL-COA + Leave_ACETYL-COA + Leave_WATER → Leave_3-HYDROXY-3-METHYL-GLUTARYL-COA + Leave_CO-A + Leave_PROTON in the cytosol. Leave_R_HYDROXYMETHYLGLUTARYL-COA-SYNTHASE-RXN_c, encoded by Leave_GN7V-65369 or Leave_GN7V-40939 or Leave_GN7V-46547 or Leave_GN7V-52676 or Leave_GN7V-54948 or Leave_GN7V-55225 or Leave_GN7V-55817.
- Leave_3-HYDROXY-3-METHYL-GLUTARYL-COA → Leave_3-KETOBUTYRATE + Leave_ACETYL-COA in the cytosol. Leave_R_HYDROXYMETHYLGLUTARYL-COA-LYASE-RXN_c, encoded by Leave_GN7V-45265 or Leave_GN7V-53645 or Leave_GN7V-56523 or Leave_GN7V-61095 or Leave_GN7V-62477.
- Leave_ACETYL-COA + Leave_ATP + Leave_HCO3 → Leave_ADP + Leave_MALONYL-COA + Leave_PROTON + Leave_Pi in the cytosol. Leave_R_ACETYL-COA-CARBOXYLTRANSFER-RXN_c, encoded by Leave_GN7V-45360 or Leave_GN7V-61331 or Leave_GN7V-48703 or Leave_GN7V-53174 or Leave_GN7V-42384 or Leave_GN7V-64177 or Leave_GN7V-63156 or Leave_GN7V-44892 or Leave_GN7V-62788 or Leave_GN7V-42756 or Leave_GN7V-54808 or Leave_GN7V-41209 or Leave_GN7V-58839 or Leave_GN7V-46696 or Leave_GN7V-64824 or Leave_GN7V-65108 or Leave_GN7V-66203 or Leave_GN7V-66686 or Leave_GN7V-66858 or Leave_GN7V-66982.
- Leave_MALONYL-COA + 2 Leave_NADPH + 3 Leave_PROTON + Leave_STEAROYL-COA → Leave_CARBON-DIOXIDE + Leave_CO-A + Leave_CPD-9965 + 2 Leave_NADP + Leave_WATER in the cytosol. Leave_R_ICOSANOYL-COA-SYNTHASE-RXN-NADP_c, encoded by Leave_GN7V-52410 or Leave_GN7V-64364 or Leave_GN7V-62654 or Leave_GN7V-47295 or Leave_GN7V-63250 or Leave_GN7V-62192 or Leave_GN7V-44162 or Leave_GN7V-48266 or Leave_GN7V-54198 or Leave_GN7V-54131 or Leave_GN7V-40991 or Leave_GN7V-52669 or Leave_GN7V-43123 or Leave_GN7V-52953 or Leave_GN7V-58706.
- Leave_NADP + Leave_THREO-DS-ISO-CITRATE ⇌ Leave_2-KETOGLUTARATE + Leave_CARBON-DIOXIDE + Leave_NADPH in the cytosol. Leave_R_ISOCITDEH-RXN_c, encoded by Leave_GN7V-41191 or Leave_GN7V-41964 or Leave_GN7V-49349 or Leave_GN7V-50896 or Leave_GN7V-54368 or Leave_GN7V-59138.
- Leave_2-KETOGLUTARATE + Leave_LYS + Leave_NADPH + Leave_PROTON → Leave_NADP + Leave_SACCHAROPINE + Leave_WATER in the cytosol. Leave_R_1.5.1.8-RXN_c, encoded by Leave_GN7V-48641 or Leave_GN7V-59155.
- Leave_NADP + Leave_PROTON + 2 Leave_Reduced-ferredoxins → Leave_NADPH + 2 Leave_Oxidized-ferredoxins in the cytosol. Leave_R_FLAVONADPREDUCT-RXN_c, encoded by Leave_GN7V-42256 or Leave_GN7V-51716 or Leave_GN7V-52078.
- Leave_4-COUMAROYLQUINATE + Leave_NADPH + Leave_OXYGEN-MOLECULE + Leave_PROTON → Leave_CAFFEOYLQUINATE + Leave_NADP + Leave_WATER in the cytosol. Leave_R_1.14.13.36-RXN_c, encoded by Leave_GN7V-41511.
- Leave_CAFFEOYLQUINATE + Leave_CO-A → Leave_CAFFEOYL-COA + Leave_QUINATE in the cytosol. Leave_R_RXN-2622_c, encoded by Leave_GN7V-64351 or Leave_GN7V-53575 or Leave_GN7V-64695 or Leave_GN7V-65366 or Leave_GN7V-65445 or Leave_GN7V-65910.
- Leave_CAFFEOYL-COA + Leave_S-ADENOSYLMETHIONINE → Leave_ADENOSYL-HOMO-CYS + Leave_FERULOYL-COA + Leave_PROTON in the cytosol. Leave_R_CAFFEOYL-COA-O-METHYLTRANSFERASE-RXN_c, encoded by Leave_GN7V-62489 or Leave_GN7V-66006 or Leave_GN7V-43417 or Leave_GN7V-44088 or Leave_GN7V-49716 or Leave_GN7V-55094 or Leave_GN7V-55471 or Leave_GN7V-56146 or Leave_GN7V-56670 or Leave_GN7V-58831 or Leave_GN7V-60969 or Leave_GN7V-61761 or Leave_GN7V-62361 or Leave_GN7V-63765.
- Leave_ADENOSYL-HOMO-CYS + Leave_WATER → Leave_ADENOSINE + Leave_HOMO-CYS in the cytosol. Leave_R_ADENOSYLHOMOCYSTEINASE-RXN_c, encoded by Leave_GN7V-42379 or Leave_GN7V-46403 or Leave_GN7V-58820 or Leave_GN7V-62324.
- Leave_ADENOSINE + Leave_ATP → Leave_ADP + Leave_AMP + Leave_PROTON in the cytosol. Leave_R_ADENOSINE-KINASE-RXN_c, encoded by Leave_GN7V-66442 or Leave_GN7V-49849 or Leave_GN7V-51287 or Leave_GN7V-51617 or Leave_GN7V-52350 or Leave_GN7V-53943.
- Leave_GTP + Leave_MANNOSE-1P + Leave_PROTON → Leave_GDP-MANNOSE + Leave_PPI in the cytosol. Leave_R_2.7.7.13-RXN_c, encoded by Leave_GN7V-42597 or Leave_GN7V-46438 or Leave_GN7V-47333 or Leave_GN7V-51872 or Leave_GN7V-54288 or Leave_GN7V-60421 or Leave_GN7V-60462 or Leave_GN7V-63757 or Leave_GN7V-64368.
- Leave_GDP-MANNOSE → Leave_GDP-4-DEHYDRO-6-DEOXY-D-MANNOSE + Leave_WATER in the cytosol. Leave_R_GDPMANDEHYDRA-RXN_c, encoded by Leave_GN7V-42885 or Leave_GN7V-49966.
- Leave_2-PG ⇌ Leave_PHOSPHO-ENOL-PYRUVATE + Leave_WATER in the cytosol. Leave_R_2PGADEHYDRAT-RXN_c, encoded by Leave_GN7V-67025 or Leave_GN7V-44854 or Leave_GN7V-46590 or Leave_GN7V-47221 or Leave_GN7V-49356 or Leave_GN7V-49637 or Leave_GN7V-50400 or Leave_GN7V-51954 or Leave_GN7V-52425 or Leave_GN7V-54890 or Leave_GN7V-55581 or Leave_GN7V-62851 or Leave_GN7V-64362.
- Leave_HCO3 + Leave_PHOSPHO-ENOL-PYRUVATE → Leave_OXALACETIC_ACID + Leave_Pi in the cytosol. Leave_R_PEPCARBOX-RXN_c, encoded by Leave_GN7V-40511 or Leave_GN7V-42875 or Leave_GN7V-42956 or Leave_GN7V-42981 or Leave_GN7V-44774 or Leave_GN7V-46591 or Leave_GN7V-48672 or Leave_GN7V-49116 or Leave_GN7V-53580 or Leave_GN7V-54362 or Leave_GN7V-55737 or Leave_GN7V-57825 or Leave_GN7V-60296 or Leave_GN7V-60392 or Leave_GN7V-61034 or Leave_GN7V-63575.
- Leave_GTP + Leave_OXALACETIC_ACID → Leave_CARBON-DIOXIDE + Leave_GDP + Leave_PHOSPHO-ENOL-PYRUVATE in the cytosol. Leave_R_4.1.1.32-RXN_c, encoded by Leave_GN7V-63099 or Leave_GN7V-44934 or Leave_GN7V-44890 or Leave_GN7V-58263 or Leave_GN7V-53393 or Leave_GN7V-66714.
- Leave_HCO3 + Leave_PROTON ⇌ Leave_CARBON-DIOXIDE + Leave_WATER in the cytosol. Leave_R_RXN0-5224_c, no gene assigned.
- Leave_PYRIDOXAL_PHOSPHATE + Leave_WATER → Leave_PYRIDOXAL + Leave_Pi in the cytosol. Leave_R_3.1.3.74-RXN_c, encoded by Leave_GN7V-64664 or Leave_GN7V-64792 or Leave_GN7V-64830 or Leave_GN7V-64856 or Leave_GN7V-65036 or Leave_GN7V-65099 or Leave_GN7V-65276 or Leave_GN7V-65544 or Leave_GN7V-65714 or Leave_GN7V-65716 or Leave_GN7V-66131 or Leave_GN7V-66426 or Leave_GN7V-66597 or Leave_GN7V-66619 or Leave_GN7V-66730 or Leave_GN7V-67069 or Leave_GN7V-67131 or Leave_GN7V-67228 or Leave_GN7V-67273.
- Leave_NADP + Leave_PYRIDOXINE ⇌ Leave_NADPH + Leave_PROTON + Leave_PYRIDOXAL in the cytosol. Leave_R_PYRIDOXINE-4-DEHYDROGENASE-RXN_c, encoded by Leave_GN7V-47770 or Leave_GN7V-58499 or Leave_GN7V-65942.
- Leave_GLT + Leave_NADP + Leave_WATER ⇌ Leave_2-KETOGLUTARATE + Leave_AMMONIUM + Leave_NADPH + Leave_PROTON in the cytosol. Leave_R_GLUTAMATE-DEHYDROGENASE-NADP+-RXN_c, encoded by Leave_GN7V-43745 or Leave_GN7V-45912 or Leave_GN7V-50276 or Leave_GN7V-53809 or Leave_GN7V-63547 or Leave_GN7V-63988.
- Leave_AMMONIUM + Leave_ATP + Leave_GLT → Leave_ADP + Leave_GLN + Leave_PROTON + Leave_Pi in the cytosol. Leave_R_GLUTAMINESYN-RXN_c, encoded by Leave_GN7V-47920 or Leave_GN7V-50185 or Leave_GN7V-50283 or Leave_GN7V-53236 or Leave_GN7V-55666 or Leave_GN7V-56667 or Leave_GN7V-56833 or Leave_GN7V-56947 or Leave_GN7V-57534 or Leave_GN7V-60144 or Leave_GN7V-61211 or Leave_GN7V-61885 or Leave_GN7V-63540 or Leave_GN7V-63589.
- Leave_ATP + Leave_GLN + Leave_L-ASPARTATE + Leave_WATER → Leave_AMP + Leave_ASN + Leave_GLT + Leave_PPI + Leave_PROTON in the cytosol. Leave_R_ASNSYNB-RXN_c, encoded by Leave_GN7V-64627 or Leave_GN7V-65032 or Leave_GN7V-45656 or Leave_GN7V-47939 or Leave_GN7V-52289 or Leave_GN7V-53237 or Leave_GN7V-56809 or Leave_GN7V-60301 or Leave_GN7V-62859.
- Leave_ASN + Leave_WATER → Leave_AMMONIUM + Leave_L-ASPARTATE in the cytosol. Leave_R_ASPARAGHYD-RXN_c, encoded by Leave_GN7V-45075 or Leave_GN7V-50587 or Leave_GN7V-49592 or Leave_GN7V-55296 or Leave_GN7V-42716 or Leave_GN7V-53100 or Leave_GN7V-62762.
- Leave_AMMONIUM + Leave_ATP + Leave_XANTHOSINE-5-PHOSPHATE → Leave_AMP + Leave_GMP + Leave_PPI + 2 Leave_PROTON in the cytosol. Leave_R_GMP-SYN-NH3-RXN_c, no gene assigned.
- Leave_ATP + Leave_GMP → Leave_ADP + Leave_GDP in the cytosol. Leave_R_GUANYL-KIN-RXN_c, encoded by Leave_GN7V-66692 or Leave_GN7V-40631 or Leave_GN7V-50096 or Leave_GN7V-50294 or Leave_GN7V-50818 or Leave_GN7V-56129 or Leave_GN7V-56831.
- Leave_GDP + Leave_Red-Thioredoxin → Leave_DGDP + Leave_Ox-Thioredoxin + Leave_WATER in the cytosol. Leave_R_GDPREDUCT-RXN_c, no gene assigned.
- Leave_Ox-Thioredoxin + 2 Leave_PROTON + 2 Leave_Reduced-ferredoxins → 2 Leave_Oxidized-ferredoxins + Leave_Red-Thioredoxin in the cytosol. Leave_R_RXN-9944_c, encoded by Leave_GN7V-66867 or Leave_GN7V-67232 or Leave_GN7V-52955 or Leave_GN7V-60871.
- Leave_GLT + 2 Leave_Oxidized-ferredoxins + Leave_WATER → Leave_2-KETOGLUTARATE + Leave_AMMONIUM + 2 Leave_PROTON + 2 Leave_Reduced-ferredoxins in the cytosol. Leave_R_RXN-12878_c, encoded by Leave_GN7V-61857 or Leave_GN7V-43205.
- Leave_AMMONIUM + Leave_ATP + Leave_UTP → Leave_ADP + Leave_CTP + 2 Leave_PROTON + Leave_Pi in the cytosol. Leave_R_RXN-14325_c, no gene assigned.
- Leave_ARG + Leave_PROTON → Leave_AGMATHINE + Leave_CARBON-DIOXIDE in the cytosol. Leave_R_ARGDECARBOX-RXN_c, encoded by Leave_GN7V-43021 or Leave_GN7V-52890 or Leave_GN7V-57005.
- Leave_AGMATHINE + Leave_WATER → Leave_PUTRESCINE + Leave_UREA in the cytosol. Leave_R_AGMATIN-RXN_c, no gene assigned.
- Leave_OXYGEN-MOLECULE + Leave_PUTRESCINE + Leave_WATER → Leave_4-AMINO-BUTYRALDEHYDE + Leave_AMMONIUM + Leave_HYDROGEN-PEROXIDE in the cytosol. Leave_R_PUTRESCINE-OXIDASE-RXN_c, encoded by Leave_GN7V-52332 or Leave_GN7V-46177 or Leave_GN7V-54873.
- Leave_4-AMINO-BUTYRALDEHYDE + Leave_NAD + Leave_WATER → Leave_4-AMINO-BUTYRATE + Leave_NADH + 2 Leave_PROTON in the cytosol. Leave_R_AMINOBUTDEHYDROG-RXN_c, encoded by Leave_GN7V-64493 or Leave_GN7V-50376 or Leave_GN7V-48797.
- Leave_NADH + Leave_OH-PYR + Leave_PROTON → Leave_GLYCERATE + Leave_NAD in the cytosol. Leave_R_GLYCERATE-DEHYDROGENASE-RXN_c, encoded by Leave_GN7V-52671 or Leave_GN7V-46541 or Leave_GN7V-65787 or Leave_GN7V-66173.
- Leave_DTDP-RHAMNOSE + Leave_NAD → Leave_DTDP-DEOH-DEOXY-GLUCOSE + Leave_NADH + Leave_PROTON in the cytosol. Leave_R_DTDPRHAMSYNTHMULTI-RXN_c, encoded by Leave_GN7V-50085 or Leave_GN7V-49040 or Leave_GN7V-63844.
- Leave_DTDP-DEOH-DEOXY-GLUCOSE + Leave_NADPH + Leave_PROTON → Leave_DTDP-RHAMNOSE + Leave_NADP in the cytosol. Leave_R_RXN-5461_c, encoded by Leave_GN7V-50085 or Leave_GN7V-49040 or Leave_GN7V-63844.
- Leave_GLC-6-P + Leave_NADP → Leave_D-6-P-GLUCONO-DELTA-LACTONE + Leave_NADPH + Leave_PROTON in the cytosol. Leave_R_GLU6PDEHYDROG-RXN_c, encoded by Leave_GN7V-45131 or Leave_GN7V-46335 or Leave_GN7V-47220 or Leave_GN7V-49684 or Leave_GN7V-53637 or Leave_GN7V-55001 or Leave_GN7V-57152 or Leave_GN7V-60757 or Leave_GN7V-61008 or Leave_GN7V-63790.
- Leave_D-6-P-GLUCONO-DELTA-LACTONE + Leave_WATER → Leave_CPD-2961 + Leave_PROTON in the cytosol. Leave_R_6PGLUCONOLACT-RXN_c, encoded by Leave_GN7V-43815 or Leave_GN7V-46258 or Leave_GN7V-53560 or Leave_GN7V-59532 or Leave_GN7V-60776 or Leave_GN7V-63712.
- Leave_CPD-2961 + Leave_NADP → Leave_CARBON-DIOXIDE + Leave_NADPH + Leave_RIBULOSE-5P in the cytosol. Leave_R_RXN-9952_c, encoded by Leave_GN7V-49806 or Leave_GN7V-62523 or Leave_GN7V-52307 or Leave_GN7V-43181 or Leave_GN7V-41617.
- Leave_NADPH + Leave_OXIDIZED-GLUTATHIONE + Leave_PROTON → 2 Leave_GLUTATHIONE + Leave_NADP in the cytosol. Leave_R_GLUTATHIONE-REDUCT-NADPH-RXN_c, encoded by Leave_GN7V-65802 or Leave_GN7V-67290 or Leave_GN7V-43768 or Leave_GN7V-49552 or Leave_GN7V-51135 or Leave_GN7V-58185 or Leave_GN7V-60196.
- 2 Leave_GLUTATHIONE + Leave_L-DEHYDRO-ASCORBATE → Leave_ASCORBATE + Leave_OXIDIZED-GLUTATHIONE + Leave_PROTON in the cytosol. Leave_R_1.8.5.1-RXN_c, encoded by Leave_GN7V-48942 or Leave_GN7V-52337 or Leave_GN7V-63623 or Leave_GN7V-64803 or Leave_GN7V-65178 or Leave_GN7V-65483 or Leave_GN7V-65850 or Leave_GN7V-65899 or Leave_GN7V-66048 or Leave_GN7V-66098 or Leave_GN7V-66117 or Leave_GN7V-66372 or Leave_GN7V-66404 or Leave_GN7V-66953 or Leave_GN7V-67173 or Leave_GN7V-63573.
- Leave_ASCORBATE + Leave_HYDROGEN-PEROXIDE + Leave_PROTON → Leave_L-DEHYDRO-ASCORBATE + 2 Leave_WATER in the cytosol. Leave_R_L-ASCORBATE-PEROXIDASE-RXN_c, encoded by Leave_GN7V-59729 or Leave_GN7V-41364.
- Leave_CPD-8999 + Leave_WATER → Leave_CPD-85 + Leave_PROTON + Leave_Pi in the cytosol. Leave_R_3.1.3.77-RXN_c, encoded by Leave_GN7V-65325 or Leave_GN7V-47253 or Leave_GN7V-59159 or Leave_GN7V-63574.
- Leave_CPD-85 + Leave_OXYGEN-MOLECULE → Leave_CPD-479 + Leave_FORMATE + Leave_PROTON in the cytosol. Leave_R_R147-RXN_c, encoded by Leave_GN7V-58414 or Leave_GN7V-62057 or Leave_GN7V-43457 or Leave_GN7V-46096 or Leave_GN7V-53498.
- Leave_2-KETO-GLUTARAMATE + Leave_MET ⇌ Leave_CPD-479 + Leave_GLN in the cytosol. Leave_R_RXN-15650_c, encoded by Leave_GN7V-50389 or Leave_GN7V-56211 or Leave_GN7V-43823 or Leave_GN7V-42211 or Leave_GN7V-47986.
- Leave_GLN + Leave_WATER → Leave_AMMONIUM + Leave_GLT in the cytosol. Leave_R_GLUTAMIN-RXN_c, encoded by Leave_GN7V-62829 or Leave_GN7V-62090 or Leave_GN7V-61857 or Leave_GN7V-43205 or Leave_GN7V-64537 or Leave_GN7V-64627 or Leave_GN7V-65032 or Leave_GN7V-65751 or Leave_GN7V-65991 or Leave_GN7V-41274 or Leave_GN7V-42050 or Leave_GN7V-43803 or Leave_GN7V-44377 or Leave_GN7V-45656 or Leave_GN7V-46118 or Leave_GN7V-47631 or Leave_GN7V-47785 or Leave_GN7V-47939 or Leave_GN7V-48118 or Leave_GN7V-49924 or Leave_GN7V-52289 or Leave_GN7V-53237 or Leave_GN7V-56809 or Leave_GN7V-60301 or Leave_GN7V-62859.
- Leave_ATP + Leave_GLT-tRNAs + Leave_GLT + Leave_PROTON → Leave_AMP + Leave_Charged-GLT-tRNAs + Leave_PPI in the cytosol. Leave_R_GLURS-RXN_c, encoded by Leave_GN7V-66667 or Leave_GN7V-40866 or Leave_GN7V-41380 or Leave_GN7V-50443 or Leave_GN7V-52622 or Leave_GN7V-61448.
- Leave_IMP + Leave_PPI → Leave_HYPOXANTHINE + Leave_PRPP in the cytosol. Leave_R_HYPOXANPRIBOSYLTRAN-RXN_c, encoded by Leave_GN7V-46076 or Leave_GN7V-51207.
- Leave_HYPOXANTHINE + Leave_NAD + Leave_WATER → Leave_NADH + Leave_PROTON + Leave_XANTHINE in the cytosol. Leave_R_RXN-7682_c, encoded by Leave_GN7V-50741 or Leave_GN7V-55842.
- Leave_MALONYL-COA + 2 Leave_NADH + 3 Leave_PROTON + Leave_STEAROYL-COA → Leave_CARBON-DIOXIDE + Leave_CO-A + Leave_CPD-9965 + 2 Leave_NAD + Leave_WATER in the cytosol. Leave_R_ICOSANOYL-COA-SYNTHASE-RXN-NAD_c, encoded by Leave_GN7V-52410 or Leave_GN7V-64364 or Leave_GN7V-62654 or Leave_GN7V-47295 or Leave_GN7V-63250 or Leave_GN7V-62192 or Leave_GN7V-44162 or Leave_GN7V-48266 or Leave_GN7V-54198 or Leave_GN7V-54131 or Leave_GN7V-40991 or Leave_GN7V-52669 or Leave_GN7V-43123 or Leave_GN7V-52953 or Leave_GN7V-58706.
- Leave_ATP + Leave_CIT + Leave_CO-A → Leave_ACETYL-COA + Leave_ADP + Leave_OXALACETIC_ACID + Leave_Pi in the cytosol. Leave_R_ATP-CITRATE-PRO-S--LYASE-RXN_c, encoded by Leave_GN7V-40936 or Leave_GN7V-45274 or Leave_GN7V-48631 or Leave_GN7V-53058 or Leave_GN7V-53768 or Leave_GN7V-57385 or Leave_GN7V-58292 or Leave_GN7V-59896 or Leave_GN7V-60578 or Leave_GN7V-62431 or Leave_GN7V-63846.
- Leave_ACETYL-COA + Leave_SER → Leave_ACETYLSERINE + Leave_CO-A in the cytosol. Leave_R_SERINE-O-ACETTRAN-RXN_c, encoded by Leave_GN7V-44308 or Leave_GN7V-44907 or Leave_GN7V-51161 or Leave_GN7V-52357 or Leave_GN7V-53129 or Leave_GN7V-54891 or Leave_GN7V-55149 or Leave_GN7V-57443 or Leave_GN7V-62125 or Leave_GN7V-63283 or Leave_GN7V-63617 or Leave_GN7V-63880.
- Leave_ACETYLSERINE + Leave_HS → Leave_ACET + Leave_CYS + Leave_PROTON in the cytosol. Leave_R_ACSERLY-RXN_c, encoded by Leave_GN7V-50667 or Leave_GN7V-42479 or Leave_GN7V-51730 or Leave_GN7V-63511 or Leave_GN7V-57535 or Leave_GN7V-44668 or Leave_GN7V-56155 or Leave_GN7V-49692 or Leave_GN7V-42488 or Leave_GN7V-63010 or Leave_GN7V-52588 or Leave_GN7V-63498 or Leave_GN7V-47216 or Leave_GN7V-42587 or Leave_GN7V-47574 or Leave_GN7V-54571 or Leave_GN7V-56201 or Leave_GN7V-48837 or Leave_GN7V-58988.
- Leave_ATP + Leave_CYS-tRNAs + Leave_CYS + Leave_PROTON → Leave_AMP + Leave_Charged-CYS-tRNAs + Leave_PPI in the cytosol. Leave_R_CYSTEINE--TRNA-LIGASE-RXN_c, encoded by Leave_GN7V-43326 or Leave_GN7V-44131 or Leave_GN7V-44973 or Leave_GN7V-52360 or Leave_GN7V-55541.
- Leave_PPI + Leave_WATER → Leave_PROTON + 2 Leave_Pi in the cytosol. Leave_R_INORGPYROPHOSPHAT-RXN_c, encoded by Leave_GN7V-46444 or Leave_GN7V-49466 or Leave_GN7V-46090 or Leave_GN7V-64113 or Leave_GN7V-62885 or Leave_GN7V-45335 or Leave_GN7V-56475 or Leave_GN7V-59272 or Leave_GN7V-47792 or Leave_GN7V-47565 or Leave_GN7V-47076 or Leave_GN7V-53102 or Leave_GN7V-53619 or Leave_GN7V-65081 or Leave_GN7V-65632 or Leave_GN7V-66359 or Leave_GN7V-41666 or Leave_GN7V-42119 or Leave_GN7V-43763 or Leave_GN7V-45923 or Leave_GN7V-49114 or Leave_GN7V-49735 or Leave_GN7V-50412 or Leave_GN7V-51924 or Leave_GN7V-52041 or Leave_GN7V-52653 or Leave_GN7V-52861 or Leave_GN7V-54500 or Leave_GN7V-55259 or Leave_GN7V-55782 or Leave_GN7V-56148 or Leave_GN7V-56190 or Leave_GN7V-56434 or Leave_GN7V-58080 or Leave_GN7V-59401 or Leave_GN7V-59535 or Leave_GN7V-60217 or Leave_GN7V-60448 or Leave_GN7V-60665 or Leave_GN7V-61407 or Leave_GN7V-63272 or Leave_GN7V-64459.
- Leave_ARG-tRNAs + Leave_ARG + Leave_ATP + Leave_PROTON → Leave_AMP + Leave_Charged-ARG-tRNAs + Leave_PPI in the cytosol. Leave_R_ARGININE--TRNA-LIGASE-RXN_c, encoded by Leave_GN7V-44795 or Leave_GN7V-44963 or Leave_GN7V-54401 or Leave_GN7V-59835 or Leave_GN7V-60250.
- Leave_ASN-tRNAs + Leave_ASN + Leave_ATP + Leave_PROTON → Leave_AMP + Leave_Charged-ASN-tRNAs + Leave_PPI in the cytosol. Leave_R_ASPARAGINE--TRNA-LIGASE-RXN_c, encoded by Leave_GN7V-44784 or Leave_GN7V-46430 or Leave_GN7V-50064 or Leave_GN7V-50844 or Leave_GN7V-53892 or Leave_GN7V-56730 or Leave_GN7V-60809.